Pathway: Nucleotide metabolism - Chlamydia abortus AB7
KEGG pathway cabo01232
Organism: Chlamydia abortus AB7 (Prokaryotes > Bacteria > Chlamydiota > Chlamydia)
Genes are placed on KEGG's reference pathway by orthology. The organism may not use every step.
Class: Pathway map

[Deoxyribonucleotide biosynthesis, ADP/GDP/CDP/UDP => dATP/dGTP/dCTP/dUTP (module M00053, complete in this genome)]
1. ADP => dADP. dADP + Thioredoxin disulfide + H2O <=> Thioredoxin + ADP (R02017, EC 1.17.4.1). Catalysed by ribonucleoside-diphosphate reductase alpha chain: AB7_8291; ribonucleoside-diphosphate reductase beta chain: AB7_8281.
2. dADP <=> dATP. ATP + dADP <=> ADP + dATP (R01137, EC 2.7.4.6). Catalysed by nucleoside-diphosphate kinase: ndk (AB7_1331).
3. New starting compound: GDP => dGDP. dGDP + Thioredoxin disulfide + H2O <=> GDP + Thioredoxin (R02019, EC 1.17.4.1). Catalysed by ribonucleoside-diphosphate reductase alpha chain: AB7_8291; ribonucleoside-diphosphate reductase beta chain: AB7_8281.
4. dGDP <=> dGTP. ATP + dGDP <=> ADP + dGTP (R01857, EC 2.7.4.6). Catalysed by nucleoside-diphosphate kinase: ndk.
5. New starting compound: CDP => dCDP. dCDP + Thioredoxin disulfide + H2O <=> Thioredoxin + CDP (R02024, EC 1.17.4.1). Catalysed by ribonucleoside-diphosphate reductase alpha chain: AB7_8291; ribonucleoside-diphosphate reductase beta chain: AB7_8281.
6. dCDP <=> dCTP. ATP + dCDP <=> ADP + dCTP (R02326, EC 2.7.4.6). Catalysed by nucleoside-diphosphate kinase: ndk.
7. New starting compound: UDP <=> dUDP. dUDP + Thioredoxin disulfide + H2O <=> Thioredoxin + UDP (R02018, EC 1.17.4.1). Catalysed by ribonucleoside-diphosphate reductase alpha chain: AB7_8291; ribonucleoside-diphosphate reductase beta chain: AB7_8281.
8. dUDP <=> dUTP. ATP + dUDP <=> ADP + dUTP (R02331, EC 2.7.4.6). Catalysed by nucleoside-diphosphate kinase: ndk.

[Pyrimidine ribonucleotide biosynthesis, UMP => UDP/UTP,CDP/CTP (module M00052, complete in this genome)]
1. UMP <=> UDP. ATP + UMP <=> ADP + UDP (R00158, EC 2.7.4.22). Catalysed by uridylate kinase: AB7_0501.
2. UDP <=> UTP. ATP + UDP <=> ADP + UTP (R00156, EC 2.7.4.6). Catalysed by nucleoside-diphosphate kinase: ndk.
3. UTP => CTP. ATP + UTP + Ammonia <=> ADP + Orthophosphate + CTP (R00571, EC 6.3.4.2). Catalysed by CTP synthase: ctrA (AB7_6361). Alternatively: ATP + UTP + L-Glutamine + H2O <=> ADP + Orthophosphate + CTP + L-Glutamate (R00573, EC 6.3.4.2). Catalysed by CTP synthase: ctrA.
4. CTP <=> CDP. ATP + CDP <=> ADP + CTP (R00570, EC 2.7.4.6). Catalysed by nucleoside-diphosphate kinase: ndk.

[Pyrimidine deoxyribonucleotide biosynthesis, UDP => dTTP (module M00938, partly present)]
1. UDP <=> dUDP. Reaction R02018 (AB7_8291, AB7_8281), as in step 7 of module M00053.
2. dUDP <=> dUTP. Reaction R02331 (ndk), as in step 8 of module M00053.
3. dUTP => dUMP. dUTP + H2O <=> dUMP + Diphosphate (R02100, EC 3.6.1.23). Catalysed by dUTP diphosphatase: dut (AB7_3771).
4. dUMP => dTMP. Reaction R02101 or R06613. No gene is listed for this step.
5. dTMP => dTDP. ATP + dTMP <=> ADP + dTDP (R02094, EC 2.7.4.9). Catalysed by dTMP kinase: AB7_5521.
6. dTDP <=> dTTP. ATP + dTDP <=> ADP + dTTP (R02093, EC 2.7.4.6). Catalysed by nucleoside-diphosphate kinase: ndk.

[Adenine ribonucleotide degradation, AMP => Urate (module M00958, partly present)]
1. AMP => IMP. Reaction R00181. No gene is listed for this step.
2. IMP => Inosine. IMP + H2O <=> Inosine + Orthophosphate (R01126, EC 3.1.3.5). Catalysed by 5'/3'-nucleotidase: AB7_5661.
3. From the substrate of step 1: AMP => Adenosine. AMP + H2O <=> Adenosine + Orthophosphate (R00183, EC 3.1.3.5). Catalysed by 5'/3'-nucleotidase: AB7_5661.
4. Adenosine => Inosine. Adenosine + H2O <=> Inosine + Ammonia (R01560, EC 3.5.4.4). Catalysed by purine-nucleoside/S-methyl-5'-thioadenosine phosphorylase / adenosine deaminase: AB7_4571.
5. Inosine <=> Hypoxanthine. Inosine + Orthophosphate <=> Hypoxanthine + alpha-D-Ribose 1-phosphate (R01863, EC 2.4.2.1). Catalysed by purine-nucleoside/S-methyl-5'-thioadenosine phosphorylase / adenosine deaminase: AB7_4571.
6. Hypoxanthine => Xanthine. Reaction R01768 or R01769. No gene is listed for this step.
7. Xanthine => Urate. Reaction R02103 or R02107. No gene is listed for this step.

[Guanine ribonucleotide biosynthesis, IMP => GDP,GTP (module M00050, partly present)]
1. IMP => Xanthosine 5'-phosphate. IMP + NAD+ + H2O <=> Xanthosine 5'-phosphate + NADH + H+ (R01130, EC 1.1.1.205). Catalysed by IMP dehydrogenase: guaB (AB7_6131).
2. Xanthosine 5'-phosphate => GMP. Reaction R01230 or R01231. No gene is listed for this step.
3. GMP <=> GDP. ATP + GMP <=> ADP + GDP (R00332, EC 2.7.4.8). Catalysed by guanylate kinase: AB7_6931.
4. GDP <=> GTP. ATP + GDP <=> ADP + GTP (R00330, EC 2.7.4.6). Catalysed by nucleoside-diphosphate kinase: ndk.

[Adenine ribonucleotide biosynthesis, IMP => ADP,ATP (module M00049, partly present)]
1. IMP => N6-(1,2-Dicarboxyethyl)-AMP. Reaction R01135. No gene is listed for this step.
2. N6-(1,2-Dicarboxyethyl)-AMP => AMP. Reaction R01083. No gene is listed for this step.
3. AMP <=> ADP. ATP + AMP <=> 2 ADP (R00127, EC 2.7.4.3). Catalysed by adenylate kinase: adk (AB7_5821), AB7_7981.
4. ADP <=> ATP. ATP + NDP <=> ADP + Nucleoside triphosphate (R00331, EC 2.7.4.6). Catalysed by nucleoside-diphosphate kinase: ndk.

[Guanine ribonucleotide degradation, GMP => Urate (module M00959, partly present)]
1. GMP => Guanosine. GMP + H2O <=> Guanosine + Orthophosphate (R01227, EC 3.1.3.5). Catalysed by 5'/3'-nucleotidase: AB7_5661.
2. Guanosine <=> Guanine. Guanosine + Orthophosphate <=> Guanine + alpha-D-Ribose 1-phosphate (R02147, EC 2.4.2.1). Catalysed by purine-nucleoside/S-methyl-5'-thioadenosine phosphorylase / adenosine deaminase: AB7_4571.
3. Guanine => Xanthine. Reaction R01676. No gene is listed for this step.
4. Xanthine => Urate. Reaction R02103 or R02107. No gene is listed for this step.

[Further reactions]
AMP => Adenine. AMP + H2O <=> Adenine + D-Ribose 5-phosphate (R00182, EC 3.2.2.4). Catalysed by AMP nucleosidase: AB7_9271.
dGMP => Deoxyguanosine. dGMP + H2O <=> Deoxyguanosine + Orthophosphate (R01968, EC 3.1.3.5). Catalysed by 5'/3'-nucleotidase: AB7_5661.
dGMP <=> dGDP. ATP + dGMP <=> ADP + dGDP (R02090, EC 2.7.4.8). Catalysed by guanylate kinase: AB7_6931.
UMP => Uridine. UMP + H2O <=> Uridine + Orthophosphate (R00963, EC 3.1.3.5). Catalysed by 5'/3'-nucleotidase: AB7_5661.
CMP => Cytidine. CMP + H2O <=> Cytidine + Orthophosphate (R00511, EC 3.1.3.5). Catalysed by 5'/3'-nucleotidase: AB7_5661.
CMP <=> CDP. ATP + CMP <=> ADP + CDP (R00512, EC 2.7.4.25). Catalysed by CMP/dCMP kinase: cmk (AB7_1901).
dUMP => dUDP. ATP + dUMP <=> ADP + dUDP (R02098, EC 2.7.4.9). Catalysed by dTMP kinase: AB7_5521.
dUMP => Deoxyuridine. dUMP + H2O <=> Deoxyuridine + Orthophosphate (R02102, EC 3.1.3.5). Catalysed by 5'/3'-nucleotidase: AB7_5661.
dCMP => Deoxycytidine. dCMP + H2O <=> Deoxycytidine + Orthophosphate (R01664, EC 3.1.3.5). Catalysed by 5'/3'-nucleotidase: AB7_5661.
dCMP <=> dCDP. ATP + dCMP <=> ADP + dCDP (R01665, EC 2.7.4.25). Catalysed by CMP/dCMP kinase: cmk.
dCTP => dUTP. dCTP + H2O <=> dUTP + Ammonia (R02325, EC 3.5.4.13). Catalysed by dCTP deaminase: dcd (AB7_4401).
dTMP => Thymidine. dTMP + H2O <=> Thymidine + Orthophosphate (R01569, EC 3.1.3.5). Catalysed by 5'/3'-nucleotidase: AB7_5661.
dTTP => dTMP. dTTP + H2O <=> dTMP + Diphosphate (R11323, EC 3.6.1.-). Catalysed by nucleoside triphosphate pyrophosphatase: AB7_3481.
Adenosine <=> Adenine. Adenosine + Orthophosphate <=> Adenine + alpha-D-Ribose 1-phosphate (R01561, EC 2.4.2.1). Catalysed by purine-nucleoside/S-methyl-5'-thioadenosine phosphorylase / adenosine deaminase: AB7_4571.
Xanthosine 5'-phosphate => Xanthosine. Xanthosine 5'-phosphate + H2O <=> Xanthosine + Orthophosphate (R02719, EC 3.1.3.5). Catalysed by 5'/3'-nucleotidase: AB7_5661.
UTP => UMP. UTP + H2O <=> UMP + Diphosphate (R00662, EC 3.6.1.-). Catalysed by nucleoside triphosphate pyrophosphatase: AB7_3481.
CTP => CMP. CTP + H2O <=> CMP + Diphosphate (R00515, EC 3.6.1.-). Catalysed by nucleoside triphosphate pyrophosphatase: AB7_3481.
XTP => Xanthosine 5'-phosphate. XTP + H2O <=> Xanthosine 5'-phosphate + Diphosphate (R02720, EC 3.6.1.66). Catalysed by XTP/dITP diphosphohydrolase: AB7_10481.
dIDP <=> dITP. ATP + dIDP <=> ADP + dITP (R03530, EC 2.7.4.6). Catalysed by nucleoside-diphosphate kinase: ndk.
dITP => 2'-Deoxyinosine 5'-phosphate. dITP + H2O <=> 2'-Deoxyinosine 5'-phosphate + Diphosphate (R03531, EC 3.6.1.66). Catalysed by XTP/dITP diphosphohydrolase: AB7_10481.
2'-Deoxyinosine 5'-phosphate => Deoxyinosine. 2'-Deoxyinosine 5'-phosphate + H2O <=> Deoxyinosine + Orthophosphate (R12958, EC 3.1.3.5). Catalysed by 5'/3'-nucleotidase: AB7_5661.
IDP <=> ITP. ATP + IDP <=> ADP + ITP (R00722, EC 2.7.4.6). Catalysed by nucleoside-diphosphate kinase: ndk.
dAMP <=> dADP. ATP + dAMP <=> ADP + dADP (R01547, EC 2.7.4.3). Catalysed by adenylate kinase: adk, AB7_7981.
dAMP => Deoxyadenosine. dAMP + H2O <=> Deoxyadenosine + Orthophosphate (R02088, EC 3.1.3.5). Catalysed by 5'/3'-nucleotidase: AB7_5661.

[Modules complete in this genome]
Pyrimidine ribonucleotide biosynthesis, UMP => UDP/UTP,CDP/CTP (M00052)
Deoxyribonucleotide biosynthesis, ADP/GDP/CDP/UDP => dATP/dGTP/dCTP/dUTP (M00053)
